Phenylpropanoid biosynthesis in Helicobacter pylori HP250BSi
Subsystem of AGORA2 Helicobacter pylori HP250BSi, a genome-scale metabolic model of Helicobacter pylori HP250BSi, version 2.01. It holds 4 reactions and 2 genes.
Reactions are grouped by the subsystem they have in other AGORA2 strains.

1. Coniferyl aldehyde:NADP oxidoreductase (CALDHOR)
   Coniferaldehyde + Water + Nicotinamide adenine dinucleotide phosphate <-> Ferulate + 2 proton + Nicotinamide adenine dinucleotide phosphate - reduced  (cytoplasm)
   Genes: HMPREF1447_RS04770 or WP_001949882.1

2. Coniferyl aldehyde:NAD oxidoreductase (CALDOR)
   Coniferaldehyde + Water + Nicotinamide adenine dinucleotide <-> Ferulate + 2 proton + Nicotinamide adenine dinucleotide - reduced  (cytoplasm)
   Genes: HMPREF1447_RS04770 or WP_001949882.1

3. sinapoyl aldehyde:NADP oxidoreductase (SALDOR)
   Water + Nicotinamide adenine dinucleotide phosphate + Sinapaldehyde <-> 2 proton + Nicotinamide adenine dinucleotide phosphate - reduced + Sinapate  (cytoplasm)
   Genes: WP_001949882.1 or HMPREF1447_RS04770

4. sinapoyl aldehyde:NAD oxidoreductase (SPLALDOR)
   Water + Nicotinamide adenine dinucleotide + Sinapaldehyde <-> 2 proton + Nicotinamide adenine dinucleotide - reduced + Sinapate  (cytoplasm)
   Genes: WP_001949882.1 or HMPREF1447_RS04770